Galactose metabolism in Aeromonas media WS
Subsystem of AGORA2 Aeromonas media WS, a genome-scale metabolic model of Aeromonas media WS, version 2.01. It holds 7 reactions and 11 genes.

1. 2-dehydro-3-deoxy-6-phosphogalactonate aldolase (DDPGALA), EC 4.1.2.21
   2-Dehydro-3-deoxy-D-galactonate 6-phosphate ⇌ Glyceraldehyde 3-phosphate + Pyruvate  (cytosol)
   Genes: g.239700.CDS.847
   MetaNetX MNXR55208

2. galactose-6-phosphate isomerase (GAL6PI), EC 5.3.1.26
   6-Phospho-D-galactose ⇌ D-Tagatose 6-phosphate  (cytosol)
   Genes: g.239700.CDS.2602
   MetaNetX MNXR55526

3. UTP-Glucose-1-Phosphate Uridylyltransferase (GALU), EC 2.7.7.9
   D-Glucose 1-phosphate + H+ + UTP ⇌ Diphosphate + UDPglucose  (cytosol)
   Genes: g.239700.CDS.3482
   MetaNetX MNXR69105

4. UDPglucose 4-Epimerase (UDPG4E), EC 5.1.3.2
   UDPglucose ⇌ UDP-D-galactose(2-)  (cytosol)
   Genes: g.239700.CDS.3038 or g.239700.CDS.4102 or g.239700.CDS.4009 or g.239700.CDS.749
   KEGG R00291; MetaNetX MNXR105057

5. Galactose-1-Phosphate Uridylyltransferase (GALT), EC 2.7.7.10, 2.7.7.64
   D-galactopyranose 1-phosphate + H+ + UTP ⇌ Diphosphate + UDP-D-galactose(2-)  (cytosol)
   Genes: g.239700.CDS.4151
   Rhea 14212; KEGG R00502; MetaNetX MNXR100014

6. b-galactosidase (LACZ), EC 3.2.1.23
   H2O + Lactose → D-Galactose + D-glucose  (cytosol)
   Genes: g.239700.CDS.3147 or g.239700.CDS.3147
   MetaNetX MNXR93705

7. Galactokinase (GALK), EC 2.7.1.6
   ATP + D-Galactose → ADP + D-galactopyranose 1-phosphate + H+  (cytosol)
   Genes: g.239700.CDS.578 or g.239700.CDS.4150
   MetaNetX MNXR32659